# Bacterial chemotaxis - Aeromonas hydrophila pc104A
KEGG pathway ahp02030
Organism: Aeromonas hydrophila pc104A (Prokaryotes > Bacteria > other Gammaproteobacteria > Aeromonas)
Projected from a reference pathway through KEGG orthologs, so not all of it need apply to this organism.
Class: Cellular Processes > Cell motility

Chemotaxis is the process by which cells sense chemical gradients in their environment and then move towards more favorable conditions. In chemotaxis, events at the receptors control autophosphorylation of the CheA histidine kinase, and the phosphohistidine is the substrate for the response regulator CheY, which catalyzes the transfer of the phosphoryl group to a conserved aspartate. The resulting CheY-P can interact with the switch mechanism in the motor. This interaction causes a change in behavior, such as in direction or speed of rotation of flagella.

[Interactions and regulation (reference wiring, genes placed by orthology)]
- V429_05710 [cheA]/V429_07730 [cheA]/V429_13890 [cheA] activates V429_05720 [cheY]/V429_07720 [cheY]/V429_13880 [cheY], V429_05680 [cheB]/V429_07735 [cheB]/V429_13910 [cheB] and V429_05550 [cheV] group (V429_05550 [cheV], V429_15875 [cheV], V429_19260 [cheV], V429_21240 [cheV]) by phosphorylation.
- V429_05680 [cheB]/V429_07735 [cheB]/V429_13910 [cheB] activates and inhibits V429_02230 [mcp] group (V429_02230 [mcp], V429_03285 [mcp], V429_04130 [mcp], V429_04825 [mcp], V429_05695 [mcp], V429_05705 [mcp], V429_05725 [mcp], V429_05800 [mcp], V429_06330 [mcp], V429_08410 [mcp], V429_08535 [mcp], V429_09090 [mcp], V429_09155 [mcp], V429_09735 [mcp], V429_10980 [mcp], V429_12145 [mcp], V429_13515 [mcp], V429_13895 [mcp], V429_13920 [mcp], V429_14315 [mcp], V429_14470 [mcp], V429_17220 [mcp], V429_17490 [mcp], V429_17825 [mcp], V429_17875 [mcp], V429_18675 [mcp], V429_19080 [mcp], V429_19925 [mcp], V429_21345 [mcp], V429_21825 [mcp], V429_22505 [mcp], V429_22575 [mcp], V429_22710 [mcp]) and V429_03415 [aer]/V429_14650 [aer]/V429_19615 [aer] by demethylation.
- V429_03415 [aer]/V429_14650 [aer]/V429_19615 [aer] activates the complex of V429_05700 [cheW] group (V429_05700 [cheW], V429_07755 [cheW], V429_07760 [cheW], V429_13900 [cheW]) + V429_05710 [cheA]/V429_07730 [cheA]/V429_13890 [cheA].
- V429_02230 [mcp] group activates the complex of V429_05700 [cheW] group + V429_05710 [cheA]/V429_07730 [cheA]/V429_13890 [cheA].
- V429_05720 [cheY]/V429_07720 [cheY]/V429_13880 [cheY] acts indirectly on the complex of V429_07670 [fliN] + V429_07665 [fliM] + V429_07635 [fliG].
- The complex of V429_07670 [fliN] + V429_07665 [fliM] + V429_07635 [fliG] acts indirectly on the complex of motC/V429_10080 [motA]/V429_18425 [motA] + motB/V429_07745 [motB]/V429_10075 [motB].
- V429_05685 [cheD] activates V429_02230 [mcp] group and V429_03415 [aer]/V429_14650 [aer]/V429_19615 [aer].
- V429_05690 [cheR]/V429_13905 [cheR]/V429_15870 [cheR] activates and inhibits V429_02230 [mcp] group and V429_03415 [aer]/V429_14650 [aer]/V429_19615 [aer] by methylation.
- V429_07725 [cheZ] inhibits V429_05720 [cheY]/V429_07720 [cheY]/V429_13880 [cheY] by dephosphorylation.
- V429_20160 [cheX] inhibits V429_05720 [cheY]/V429_07720 [cheY]/V429_13880 [cheY] by dephosphorylation.
- V429_07670 [fliN] inhibits V429_05720 [cheY]/V429_07720 [cheY]/V429_13880 [cheY] by dephosphorylation.
- Maltose activates malE.
- D-Ribose activates V429_11740 [rbsB].
- D-Galactose activates V429_22590 [mglB].

[Genes]
- V429_02230: chemotaxis protein [K03406]
- V429_03285: chemotaxis protein [K03406]
- V429_04130: chemotaxis protein [K03406]
- V429_04825: chemotaxis protein [K03406]
- V429_05695: chemotaxis protein [K03406]
- V429_05705: chemotaxis protein [K03406]
- V429_05725: chemotaxis protein [K03406]
- V429_05800: chemotaxis protein [K03406]
- V429_06330: chemotaxis protein [K03406]
- V429_08410: chemotaxis protein [K03406]
- V429_08535: chemotaxis protein [K03406]
- V429_09090: chemotaxis protein [K03406]
- V429_09155: chemotaxis protein [K03406]
- V429_09735: chemotaxis protein [K03406]
- V429_10980: chemotaxis protein [K03406]
- V429_12145: chemotaxis protein [K03406]
- V429_13515: chemotaxis protein [K03406]
- V429_13895: chemotaxis protein [K03406]
- V429_13920: chemotaxis protein [K03406]
- V429_14315: chemotaxis protein [K03406]
- V429_14470: chemotaxis protein [K03406]
- V429_17220: chemotaxis protein [K03406]
- V429_17490: chemotaxis protein [K03406]
- V429_17825: chemotaxis protein [K03406]
- V429_17875: chemotaxis protein [K03406]
- V429_18675: chemotaxis protein [K03406]
- V429_19080: chemotaxis protein [K03406]
- V429_19925: chemotaxis protein [K03406]
- V429_21345: chemotaxis protein [K03406]
- V429_21825: chemotaxis protein [K03406]
- V429_22505: chemotaxis protein [K03406]
- V429_22575: chemotaxis protein [K03406]
- V429_22710: chemotaxis protein [K03406]
- V429_03415: chemotaxis protein [K03776]
- V429_14650: aerotaxis receptor Aer [K03776]
- V429_19615: chemotaxis protein [K03776]
- malE (V429_09420): sugar ABC transporter substrate-binding protein [K10108]
- V429_11740: D-ribose transporter subunit RbsB [K10439]
- V429_22590: sugar ABC transporter substrate-binding protein [K10540]
- V429_05710: chemotaxis protein CheA [K03407; EC 2.7.13.3]
- V429_07730: chemotaxis protein CheA [K03407; EC 2.7.13.3]
- V429_13890: chemotaxis protein CheA [K03407; EC 2.7.13.3]
- V429_05700: chemotaxis protein CheW [K03408]
- V429_07755: chemotaxis protein CheW [K03408]
- V429_07760: chemotaxis protein CheW [K03408]
- V429_13900: chemotaxis protein CheW [K03408]
- V429_05720: chemotaxis protein CheY [K03413]
- V429_07720: histidine kinase [K03413]
- V429_13880: chemotaxis protein CheY [K03413]
- V429_07725: protein phosphatase [K03414]
- V429_20160: chemotaxis protein CheX [K03409]
- V429_05680: chemotaxis protein CheY [K03412; EC 3.1.1.61, 3.5.1.44]
- V429_07735: chemotaxis protein CheY [K03412; EC 3.1.1.61, 3.5.1.44]
- V429_13910: chemotaxis protein CheY [K03412; EC 3.1.1.61, 3.5.1.44]
- V429_05550: chemotaxis protein CheW [K03415]
- V429_15875: chemotaxis protein CheW [K03415]
- V429_19260: chemotaxis protein CheW [K03415]
- V429_21240: chemotaxis protein CheV [K03415]
- V429_05685: chemotaxis protein CheD [K03411; EC 3.5.1.44]
- V429_05690: SAM-dependent methyltransferase [K00575; EC 2.1.1.80]
- V429_13905: chemotaxis protein [K00575; EC 2.1.1.80]
- V429_15870: chemotaxis protein CheR [K00575; EC 2.1.1.80]
- V429_07635: flagellar motor switch protein FliG [K02410]
- V429_07665: flagellar motor switch protein FliM [K02416]
- V429_07670: flagellar motor switch protein FliN [K02417]
- motC (V429_07740): flagellar motor protein [K02556]
- V429_10080: chemotaxis protein MotA [K02556]
- V429_18425: flagellar motor protein PomA [K02556]
- V429_07745: cell envelope biogenesis protein OmpA [K02557]
- V429_10075: flagellar motor protein MotB [K02557]
- motB (V429_18420): flagellar motor protein MotB [K02557]
